Retinol metabolism in Desulfobacca acetoxidans (strain ATCC 700848 / DSM 11109 / ASRB2)
Subsystem of Path2Models BMID000000140546, a genome-scale metabolic model of Desulfobacca acetoxidans (strain ATCC 700848 / DSM 11109 / ASRB2). It holds 2 reactions and 1 gene.
The model assigns no subsystems; reactions are grouped by the KEGG pathway of their KEGG reaction, so a group may be only a fragment of its pathway. Arrows are two-way because the pipeline did not curate directions.

1. retinol:NAD+ oxidoreductase (MNXR4592_i), EC 1.1.1.1, 1.1.1.105
   H(+) + NADH(2-) + retinal <=> all-trans-retinol + NAD(+)  (intracellular)
   Genes: Desac_2441

2. retinol: NADP+ oxidoreductase (MNXR4593_i), EC 1.1.1.-, 1.1.1.105, 1.1.1.300
   H(+) + retinal + NADPH <=> all-trans-retinol + NADP(+)  (intracellular)
   Genes: Desac_2441